457412.0 (lanl/friendlyNets): Galactose metabolism
Organism: Ruminococcus sp. 5_1_39BFAA
13 reactions and 17 genes.
The model file names no subsystems; reactions are grouped by the subsystem or pathway that their identifiers have in BiGG, VMH, KEGG or MetaCyc, so a group may be only a fragment of its pathway.

reaction | equation | compartment | EC | gene rule | PMID
ATP:D-tagatose-6-phosphate 1-phosphotransferase | D-Tagatose 6-phosphate + ATP → D-Tagatose 1,6-biphosphate + ADP + H+ | cytosol | 2.7.1.11, 2.7.1.144, 2.7.1.56 | EES75768.2 or EES75645.1 or EES76107.1 or EES78379.1 | -
UDPglucose 4-epimerase | UDP-glucose ⇌ UDP-galactose | cytosol | 5.1.3.2 | EES76717.1 | -
UDP-D-galactopyranose furanomutase | UDP-galactose ⇌ UDP-D-galacto-1,4-furanose | cytosol | 5.4.99.9 | EES75841.1 | -
UDPglucose:alpha-D-galactose-1-phosphate uridylyltransferase | UDP-glucose + D-Galactose 1-phosphate ⇌ UDP-galactose + Glucose-1-phosphate | cytosol | 2.7.7.12 | EES78469.1 or EES76124.1 | -
Protein-N(pai)-phosphohistidine:sugar N(pai)-phosphotransferase | Dulcose + Protein N-pros-phosphohistidine ⇌ Galactitol 1-phosphate + Protein histidine | cytosol | 2.7.1.69 | EES78269.1 or EES78269.1 or EES78269.1 | -
N-Acetyl-D-galactosamine 6-phosphate amidohydrolase | N-Acetyl-D-galactosamine 6-phosphate + H2O ⇌ D-Galactosamine 6-phosphate + Acetate | cytosol | 3.5.1.25 | EES76213.1 | -
a-galactosidase (stachyose) | Stachyose + H2O → Galactose + Melitose | cytosol | 3.2.1.22 | EES76681.1 or EES76675.1 | -
melibiose galactohydrolase | Melibiose + H2O ⇌ D-Glucose + Galactose | cytosol | 3.2.1.22 | EES76681.1 or EES76675.1 | -
ATP:D-galactose 1-phosphotransferase | ATP + Galactose → ADP + H+ + D-Galactose 1-phosphate | cytosol | 2.7.1.6 | EES77354.1 | -
UTP:alpha-D-galactose-1-phosphate uridylyltransferase | D-Galactose 1-phosphate + UTP → PPi + UDP-galactose | cytosol | 2.7.7.10 | EES78469.1 or EES76124.1 | -
Raffinose galactohydrolase | Melitose + H2O → Sucrose + Galactose | cytosol | 3.2.1.22 | EES76681.1 or EES76675.1 | -
sucrose glucohydrolase | Sucrose + H2O → D-Glucose + D-Fructose | cytosol | 3.2.1.10, 3.2.1.20, 3.2.1.48 | EES76336.1 or EES77379.1 or EES75792.1 or EES77277.2 | -
rxn03838 | Manninotriose + H2O → Galactose + Melibiose | cytosol | 3.2.1.22 | EES76681.1 or EES76675.1 | -